One subsystem of 638_or_mb1_mdr_rdr_dp_mb2_lib_bz_fix (emmaatlls/git_repository_emma), a genome-scale metabolic model of an organism or community that the file does not name: 7 reactions and 2 genes.
The model file names no subsystems; reactions are grouped by the subsystem or pathway that their identifiers have in BiGG, VMH, KEGG or MetaCyc, so a group may be only a fragment of its pathway.

reaction | equation | compartment | EC | gene rule | PMID
Betaine-aldehyde dehydrogenase | Betaine aldehyde + H2O + NADP+ -> Glycine betaine + 2 H+ + NADPH | cytosol | 1.2.1.8 | PIEJJB_03508 | -
CHOLINE-SULFATASE-RXN | Choline sulfate + H2O -> Choline + H+ + Sulfate | cytosol | 3.1.6.6 | - | -
Carnitine 3 dehydrogenase | L-Carnitine + NAD+ -> 3 dehydrocarnitine + H+ + NADH | cytosol | - | - | -
3 oxoacid CoA transferase  Succinyl CoA dehydrocarnitine | 3 dehydrocarnitine + Succinyl-CoA -> 3 dehydrocarnitine coenzyme A + Succinate | cytosol | - | - | -
Glycine betaine CoA C acetyltransferase | CoA + 3 dehydrocarnitine coenzyme A <-> Acetyl-CoA + Glycine betaine coenzyme A | cytosol | - | - | -
Glycine betaine CoA thioesterase | Glycine betaine coenzyme A + H2O -> CoA + Glycine betaine + H+ | cytosol | - | - | -
Putrescine Transaminase  pyruvate | Putrescine + Pyruvate -> 4-Aminobutanal + L-Alanine | cytosol | - | PIEJJB_03729 | -

Subsystem: Alternate Carbon and Nitrogen source, Amines and Polyamines Metabolism